Pathway: Peptidoglycan biosynthesis - Chlamydia trachomatis L2b/Ams5
KEGG pathway ctlz00550
Organism: Chlamydia trachomatis L2b/Ams5 (Prokaryotes > Bacteria > Chlamydiota > Chlamydia)
Genes are placed on KEGG's reference pathway by orthology. The organism may not use every step.
Class: Metabolism > Glycan biosynthesis and metabolism

[Reactions]
- UDP-N-acetyl-alpha-D-glucosamine => UDP-N-acetyl-3-(1-carboxyvinyl)-D-glucosamine. Phosphoenolpyruvate + UDP-N-acetyl-alpha-D-glucosamine <=> UDP-N-acetyl-3-(1-carboxyvinyl)-D-glucosamine + Orthophosphate (R00660, EC 2.5.1.7). Catalysed by UDP-N-acetylglucosamine 1-carboxyvinyltransferase: L2BAMS5_00475.
- UDP-N-acetyl-3-(1-carboxyvinyl)-D-glucosamine => UDP-N-acetylmuramate. UDP-N-acetylmuramate + NAD+ <=> UDP-N-acetyl-3-(1-carboxyvinyl)-D-glucosamine + NADH + H+ (R03191, EC 1.3.1.98). Catalysed by UDP-N-acetylmuramate dehydrogenase: L2BAMS5_00885.
- UDP-N-acetylmuramoyl-L-alanine => UDP-N-acetylmuramoyl-L-alanyl-D-glutamate. ATP + UDP-N-acetylmuramoyl-L-alanine + D-Glutamate <=> ADP + Orthophosphate + UDP-N-acetylmuramoyl-L-alanyl-D-glutamate (R02783, EC 6.3.2.9). Catalysed by UDP-N-acetylmuramoylalanine--D-glutamate ligase: L2BAMS5_00807.
- UDP-N-acetylmuramoyl-L-alanyl-gamma-D-glutamyl-L-lysine + D-Alanyl-D-alanine => UDPMurNAc(oyl-L-Ala-D-gamma-Glu-L-Lys-D-Ala-D-Ala). ATP + UDP-N-acetylmuramoyl-L-alanyl-gamma-D-glutamyl-L-lysine + D-Alanyl-D-alanine <=> ADP + Orthophosphate + UDPMurNAc(oyl-L-Ala-D-gamma-Glu-L-Lys-D-Ala-D-Ala) (R04573, EC 6.3.2.10). Catalysed by UDP-N-acetylmuramoyl-tripeptide--D-alanyl-D-alanine ligase: L2BAMS5_00805.
- UDPMurNAc(oyl-L-Ala-D-gamma-Glu-L-Lys-D-Ala-D-Ala) + di-trans,poly-cis-Undecaprenyl phosphate => MurAc(oyl-L-Ala-D-gamma-Glu-L-Lys-D-Ala-D-Ala)-diphospho-undecaprenol. UDPMurNAc(oyl-L-Ala-D-gamma-Glu-L-Lys-D-Ala-D-Ala) + di-trans,poly-cis-Undecaprenyl phosphate <=> UMP + MurAc(oyl-L-Ala-D-gamma-Glu-L-Lys-D-Ala-D-Ala)-diphospho-undecaprenol (R05629, EC 2.7.8.13). Catalysed by phospho-N-acetylmuramoyl-pentapeptide-transferase: L2BAMS5_00806.
- MurAc(oyl-L-Ala-D-gamma-Glu-L-Lys-D-Ala-D-Ala)-diphospho-undecaprenol => Undecaprenyl-diphospho-N-acetylmuramoyl-(N-acetylglucosamine)-L-alanyl-gamma-D-glutamyl-L-lysyl-D-alanyl-D-alanine. MurAc(oyl-L-Ala-D-gamma-Glu-L-Lys-D-Ala-D-Ala)-diphospho-undecaprenol + UDP-N-acetyl-alpha-D-glucosamine <=> Undecaprenyl-diphospho-N-acetylmuramoyl-(N-acetylglucosamine)-L-alanyl-gamma-D-glutamyl-L-lysyl-D-alanyl-D-alanine + UDP (R05662, EC 2.4.1.227). Catalysed by UDP-N-acetylglucosamine--N-acetylmuramyl-(pentapeptide) pyrophosphoryl-undecaprenol N-acetylglucosamine transferase: L2BAMS5_00810.
- UDP-N-acetylmuramoyl-L-alanyl-D-glutamate => UDP-N-acetylmuramoyl-L-alanyl-gamma-D-glutamyl-meso-2,6-diaminopimelate. ATP + UDP-N-acetylmuramoyl-L-alanyl-D-glutamate + meso-2,6-Diaminoheptanedioate <=> ADP + Orthophosphate + UDP-N-acetylmuramoyl-L-alanyl-gamma-D-glutamyl-meso-2,6-diaminopimelate (R02788, EC 6.3.2.13). Catalysed by UDP-N-acetylmuramoyl-L-alanyl-D-glutamate--2,6-diaminopimelate ligase: L2BAMS5_00275.
- UDP-N-acetylmuramoyl-L-alanyl-gamma-D-glutamyl-meso-2,6-diaminopimelate + D-Alanyl-D-alanine => UDP-N-acetylmuramoyl-L-alanyl-D-glutamyl-6-carboxy-L-lysyl-D-alanyl-D-alanine. ATP + UDP-N-acetylmuramoyl-L-alanyl-gamma-D-glutamyl-meso-2,6-diaminopimelate + D-Alanyl-D-alanine <=> ADP + Orthophosphate + UDP-N-acetylmuramoyl-L-alanyl-D-glutamyl-6-carboxy-L-lysyl-D-alanyl-D-alanine (R04617, EC 6.3.2.10). Catalysed by UDP-N-acetylmuramoyl-tripeptide--D-alanyl-D-alanine ligase: L2BAMS5_00805.
- UDP-N-acetylmuramoyl-L-alanyl-D-glutamyl-6-carboxy-L-lysyl-D-alanyl-D-alanine + di-trans,poly-cis-Undecaprenyl phosphate => Undecaprenyl-diphospho-N-acetylmuramoyl-L-alanyl-D-glutamyl-meso-2,6-diaminopimeloyl-D-alanyl-D-alanine. UDP-N-acetylmuramoyl-L-alanyl-D-glutamyl-6-carboxy-L-lysyl-D-alanyl-D-alanine + di-trans,poly-cis-Undecaprenyl phosphate <=> UMP + Undecaprenyl-diphospho-N-acetylmuramoyl-L-alanyl-D-glutamyl-meso-2,6-diaminopimeloyl-D-alanyl-D-alanine (R05630, EC 2.7.8.13). Catalysed by phospho-N-acetylmuramoyl-pentapeptide-transferase: L2BAMS5_00806.
- Undecaprenyl-diphospho-N-acetylmuramoyl-L-alanyl-D-glutamyl-meso-2,6-diaminopimeloyl-D-alanyl-D-alanine => Undecaprenyl-diphospho-N-acetylmuramoyl-(N-acetylglucosamine)-L-alanyl-D-glutamyl-meso-2,6-diaminopimeloyl-D-alanyl-D-alanine. Undecaprenyl-diphospho-N-acetylmuramoyl-L-alanyl-D-glutamyl-meso-2,6-diaminopimeloyl-D-alanyl-D-alanine + UDP-N-acetyl-alpha-D-glucosamine <=> Undecaprenyl-diphospho-N-acetylmuramoyl-(N-acetylglucosamine)-L-alanyl-D-glutamyl-meso-2,6-diaminopimeloyl-D-alanyl-D-alanine + UDP (R05032, EC 2.4.1.227). Catalysed by UDP-N-acetylglucosamine--N-acetylmuramyl-(pentapeptide) pyrophosphoryl-undecaprenol N-acetylglucosamine transferase: L2BAMS5_00810.
- UDP-N-acetyl-3-(1-carboxyvinyl)-D-glucosamine => UDP-N-acetylmuramate. UDP-N-acetylmuramate + NADP+ <=> UDP-N-acetyl-3-(1-carboxyvinyl)-D-glucosamine + NADPH + H+ (R03192, EC 1.3.1.98). Catalysed by UDP-N-acetylmuramate dehydrogenase: L2BAMS5_00885.
- D-Alanine <=> D-Alanyl-D-alanine. ATP + 2 D-Alanine <=> ADP + Orthophosphate + D-Alanyl-D-alanine (R01150, EC 6.3.2.4). Catalysed by D-alanine-D-alanine ligase: L2BAMS5_00811.
- trans,trans-Farnesyl diphosphate => di-trans,poly-cis-Undecaprenyl diphosphate. trans,trans-Farnesyl diphosphate + 8 Isopentenyl diphosphate <=> di-trans,poly-cis-Undecaprenyl diphosphate + 8 Diphosphate (R06447, EC 2.5.1.31). Catalysed by undecaprenyl diphosphate synthase: L2BAMS5_00470.

[Other genes on the map]
- L2BAMS5_00809: cell wall shape-determining protein [K03588; EC 2.4.99.28]
- L2BAMS5_00767: cell wall shape-determining protein [K05837; EC 2.4.99.28]
- L2BAMS5_00276: peptidoglycan synthase FtsI [K03587; EC 3.4.16.4]
- L2BAMS5_00579: D-alanyl-D-alanine carboxypeptidase fraction C [K07258; EC 3.4.16.4]
